One subsystem of Path2Models BMID000000140513, a genome-scale metabolic model of Sus scrofa: 6 reactions and 5 genes.
The model assigns no subsystems; reactions are grouped by the KEGG pathway of their KEGG reaction, so a group may be only a fragment of its pathway. Arrows are two-way because the pipeline did not curate directions.

1. trans-3-Chloro-2-propene-1-ol:NAD+ oxidoreductase, EC 1.1.1.1
   H(+) + NADH(2-) + trans-3-Chloroallyl aldehyde <=> 3-chloroprop-2-en-1-ol + NAD(+)  (intracellular)
   Genes: ADH5

2. cis-3-chloro-2-propene-1-ol:NAD+ oxidoreductase, EC 1.1.1.1
   H(+) + NADH(2-) + cis-3-Chloroallyl aldehyde <=> cis-3-chloroprop-2-en-1-ol + NAD(+)  (intracellular)
   Genes: ADH5

3. Chloroacetaldehyde:NAD+ oxidoreductase, EC 1.2.1.-, 1.2.1.3
   2 H(+) + NADH(2-) + chloroacetate <=> chloroacetaldehyde + H2O + NAD(+)  (intracellular)
   Genes: ALDH1B1 or ALDH3A2 or ALDH2

4. R05237, EC 1.2.1.3
   H2O + trans-3-Chloroallyl aldehyde <=> 2 H(+) + 3-chloroacrylate  (intracellular)
   Genes: ALDH1B1 or ALDH3A2 or ALDH2

5. R05238, EC 1.2.1.3
   H2O + cis-3-Chloroallyl aldehyde <=> 2 H(+) + cis-3-Chloroacrylic acid  (intracellular)
   Genes: ALDH1B1 or ALDH3A2 or ALDH2

6. ethylene oxide hydrolase, EC 3.3.2.10
   H2O + oxirane <=> ethylene glycol  (intracellular)
   Genes: EPHX2

Subsystem: Chloroalkane and chloroalkene degradation